One subsystem of iGC535_Benzene (abzuniga22/gem3), a genome-scale metabolic model of Nitrosomonas europaea: 4 reactions and 1 gene.

1. NADH hydratase
   H2O + Nicotinamide adenine dinucleotide - reduced → (R)-NADHX  (cytosol)
   Genes: (spontaneous) or (ALW85_RS01725)
   Note: Reaction included by getModelFromHomology

2. NADH hydratase
   H2O + Nicotinamide adenine dinucleotide - reduced → Adenosine 5'-(3-{5-[(2S)-5-carbamoyl-2-hydroxy-3,4-dihydropyridin-1-yl]-5-deoxy-?-D-ribofuranosyl} dihydrogen diphosphate)  (cytosol)
   Genes: (spontaneous) or (ALW85_RS01725)
   Note: Reaction included by getModelFromHomology

3. NADPH hydratase
   H2O + Nicotinamide adenine dinucleotide phosphate - reduced → (R)-NADPHX  (cytosol)
   Genes: (spontaneous) or (ALW85_RS01725)
   Note: Reaction included by getModelFromHomology

4. NADPH hydratase
   H2O + Nicotinamide adenine dinucleotide phosphate - reduced → (S)-NADPHX  (cytosol)
   Genes: (ALW85_RS01725) or (spontaneous)
   Note: Reaction included by getModelFromHomology

Subsystem: Metabolite Repair